One subsystem of AGORA2 Streptococcus mutans SM6, a genome-scale metabolic model of Streptococcus mutans SM6, version 2.01: 16 reactions and 1 gene.

reaction | equation | compartment | EC | gene rule | PMID
Chorismate pyruvate lyase | chorismate => 4-hydroxybenzoate + Pyruvate | cytosol | 4.1.3.40 | - | -
Hydroxybenzoate octaprenyltransferase | 4-hydroxybenzoate + all-trans-Octaprenyl diphosphate => 3-Octaprenyl-4-hydroxybenzoate + Diphosphate | cytosol | 2.5.1.39 | - | -
Octaprenyl-hydroxybenzoate decarboxylase | 3-Octaprenyl-4-hydroxybenzoate + proton => 2-Octaprenylphenol + Carbon dioxide | cytosol | 4.1.1.- | - | -
2-Octaprenylphenol hydroxylase (anaerobic) | 2-Octaprenylphenol + 2 ATP + 3 Water + Nicotinamide adenine dinucleotide => 2-Octaprenyl-6-hydroxyphenol + 2 ADP + 3 proton + Nicotinamide adenine dinucleotide - reduced + 2 hydrogenphosphate | cytosol | - | - | -
2-octaprenyl-6-hydroxyphenol methylase | 2-Octaprenyl-6-hydroxyphenol + S-Adenosyl-L-methionine => 2-Octaprenyl-6-methoxyphenol + S-Adenosyl-L-homocysteine + proton | cytosol | 2.1.1.222, 2.1.1.64 | - | -
2-octaprenyl-6-methoxyphenol hydroxylase (anaerobic) | 2-Octaprenyl-6-methoxyphenol + 2 ATP + 3 Water + Nicotinamide adenine dinucleotide => 2-Octaprenyl-6-methoxy-1,4-benzoquinol + 2 ADP + 3 proton + Nicotinamide adenine dinucleotide - reduced + 2 hydrogenphosphate | cytosol | 1.14.13.- | - | -
2-Octaprenyl-6-methoxy-benzoquinol methylase | 2-Octaprenyl-6-methoxy-1,4-benzoquinol + S-Adenosyl-L-methionine => 2-Octaprenyl-3-methyl-6-methoxy- 1,4-benzoquinol + S-Adenosyl-L-homocysteine + proton | cytosol | 2.1.1.201 | - | -
2-Octaprenyl-3-methyl-6-methoxy-1,4-benzoquinol hydroxylase (anaerobic) | 2-Octaprenyl-3-methyl-6-methoxy- 1,4-benzoquinol + 2 ATP + 3 Water + Nicotinamide adenine dinucleotide => 2-Octaprenyl-3-methyl-5-hydroxy-6-methoxy-1,4-benzoquinol + 2 ADP + 3 proton + Nicotinamide adenine dinucleotide - reduced + 2 hydrogenphosphate | cytosol | 1.14.13.- | - | -
3-Dimethylubiquinonol 3-methyltransferase | 2-Octaprenyl-3-methyl-5-hydroxy-6-methoxy-1,4-benzoquinol + S-Adenosyl-L-methionine => S-Adenosyl-L-homocysteine + proton + Ubiquinol-8 | cytosol | 2.1.1.64 | - | -
S-adenosylmethione:2-demthylmenaquinone methyltransferase (menaquinone 8) | 2-Demethylmenaquinone 8 + S-Adenosyl-L-methionine <=> S-Adenosyl-L-homocysteine + proton + Menaquinone 8 | cytosol | - | 857119.3.1680.peg | -
2 succinyl 6 hydroxy 2 4 cyclohexadiene 1 carboxylate synthase | 2-Oxoglutarate + proton + Isochorismate <=> 2-Succinyl-6-hydroxy-2,4-cyclohexadiene-1-carboxylate + Carbon dioxide + Pyruvate | cytosol | 4.2.99.20, 2.2.1.9 | - | -
O-succinylbenzoate-CoA synthase | 2-Succinyl-6-hydroxy-2,4-cyclohexadiene-1-carboxylate => Water + o-Succinylbenzoate | cytosol | 4.2.1.- | - | -
o-succinylbenzoate-CoA ligase | ATP + Coenzyme A + o-Succinylbenzoate => AMP + Diphosphate + O-Succinylbenzoyl-CoA | cytosol | 6.2.1.26 | - | -
naphthoate synthase | O-Succinylbenzoyl-CoA => Coenzyme A + 1,4-Dihydroxy-2-naphthoate | cytosol | 4.1.3.36 | - | -
1,4-dihydroxy-2-naphthoate octaprenyltransferase | 1,4-Dihydroxy-2-naphthoate + all-trans-Octaprenyl diphosphate => 2-Demethylmenaquinone 8 + Carbon dioxide + proton + Diphosphate | cytosol | - | - | -
isochorismate synthase | chorismate <=> Isochorismate | cytosol | 5.4.99.6 | - | -

Subsystem: Ubiquinone and other terpenoid-quinone biosynthesis